One subsystem of genericHuman2 (SysBioChalmers/LiverCellMetabolismSimulation), a genome-scale metabolic model of Homo sapiens: 1596 reactions and 327 genes (part 3 of 7).

- lysine [cytosol] + Na+ [compartment s] + tryptophan [compartment s] => lysine [compartment s] + Na+ [cytosol] + tryptophan [cytosol]. HMR_5852, encoded by SLC7A6.
- lysine [compartment s] + tryptophan [cytosol] => lysine [cytosol] + tryptophan [compartment s]. HMR_5912, encoded by SLC7A9 or SLC7A6 or SLC3A1.
- lysine [cytosol] + Na+ [compartment s] + phenylalanine [compartment s] => lysine [compartment s] + Na+ [cytosol] + phenylalanine [cytosol]. HMR_5857, encoded by SLC7A6.
- lysine [compartment s] + phenylalanine [cytosol] => lysine [cytosol] + phenylalanine [compartment s]. HMR_5913, encoded by SLC7A9 or SLC7A6 or SLC3A1.
- lysine [cytosol] + Na+ [compartment s] + tyrosine [compartment s] => lysine [compartment s] + Na+ [cytosol] + tyrosine [cytosol]. HMR_5862, encoded by SLC7A6.
- lysine [compartment s] + tyrosine [cytosol] => lysine [cytosol] + tyrosine [compartment s]. HMR_5914, encoded by SLC7A9 or SLC7A6 or SLC3A1.
- leucine [compartment s] + lysine [cytosol] + Na+ [compartment s] => leucine [cytosol] + lysine [compartment s] + Na+ [cytosol]. HMR_5872, encoded by SLC7A6.
- leucine [cytosol] <=> leucine [compartment s]. HMR_5085, encoded by SLC7A2 or SLC7A8 or SLC7A5 or SLC36A1 or SLC7A1 or SLC43A1 or SLC7A7 or SLC7A3 or SLC43A2 or SLC3A2.
- leucine [compartment s] + Na+ [compartment s] => leucine [cytosol] + Na+ [cytosol]. HMR_5315, encoded by SLC7A2 or SLC6A15 or ENSG00000087916 or SLC38A1 or SLC38A2 or SLC38A4 or SLC7A1 or SLC7A3 or SLC3A2 or SLC6A19.
- leucine [cytosol] + serine [compartment s] <=> leucine [compartment s] + serine [cytosol]. HMR_5505, encoded by SLC7A5.
- leucine [cytosol] + methionine [compartment s] <=> leucine [compartment s] + methionine [cytosol]. HMR_5516, encoded by SLC7A5 or SLC3A2.
- leucine [cytosol] + tryptophan [compartment s] <=> leucine [compartment s] + tryptophan [cytosol]. HMR_5526, encoded by SLC7A5.
- leucine [cytosol] + phenylalanine [compartment s] <=> leucine [compartment s] + phenylalanine [cytosol]. HMR_5535, encoded by SLC7A5 or ABCA1.
- leucine [cytosol] + tyrosine [compartment s] <=> leucine [compartment s] + tyrosine [cytosol]. HMR_5543, encoded by SLC7A5.
- leucine [cytosol] + proline [compartment s] <=> leucine [compartment s] + proline [cytosol]. HMR_5557, encoded by SLC7A5.
- leucine [cytosol] + valine [compartment s] <=> leucine [compartment s] + valine [cytosol]. HMR_5559, encoded by SLC7A5.
- leucine [cytosol] + threonine [compartment s] <=> leucine [compartment s] + threonine [cytosol]. HMR_5560, encoded by SLC7A5.
- leucine [compartment s] + Na+ [compartment s] + serine [cytosol] => leucine [cytosol] + Na+ [cytosol] + serine [compartment s]. HMR_5725, encoded by SLC7A6.
- leucine [cytosol] + Na+ [compartment s] + serine [compartment s] => leucine [compartment s] + Na+ [cytosol] + serine [cytosol]. HMR_5640, encoded by SLC7A6 or SLC7A5.
- leucine [compartment s] + methionine [cytosol] + Na+ [compartment s] => leucine [cytosol] + methionine [compartment s] + Na+ [cytosol]. HMR_5726, encoded by SLC7A6.
- leucine [cytosol] + methionine [compartment s] + Na+ [compartment s] => leucine [compartment s] + methionine [cytosol] + Na+ [cytosol]. HMR_5655, encoded by SLC7A6 or SLC7A5.
- leucine [compartment s] + Na+ [compartment s] + tryptophan [cytosol] => leucine [cytosol] + Na+ [cytosol] + tryptophan [compartment s]. HMR_5727, encoded by SLC7A6.
- leucine [cytosol] + Na+ [compartment s] + tryptophan [compartment s] => leucine [compartment s] + Na+ [cytosol] + tryptophan [cytosol]. HMR_5670, encoded by SLC7A6 or SLC7A5.
- leucine [compartment s] + Na+ [compartment s] + phenylalanine [cytosol] => leucine [cytosol] + Na+ [cytosol] + phenylalanine [compartment s]. HMR_5728, encoded by SLC7A6.
- leucine [cytosol] + Na+ [compartment s] + phenylalanine [compartment s] => leucine [compartment s] + Na+ [cytosol] + phenylalanine [cytosol]. HMR_5685, encoded by SLC7A6.
- leucine [compartment s] + Na+ [compartment s] + tyrosine [cytosol] => leucine [cytosol] + Na+ [cytosol] + tyrosine [compartment s]. HMR_5729, encoded by SLC7A6.
- leucine [cytosol] + Na+ [compartment s] + tyrosine [compartment s] => leucine [compartment s] + Na+ [cytosol] + tyrosine [cytosol]. HMR_5700, encoded by SLC7A6.
- leucine [compartment s] + Na+ [compartment s] + proline [cytosol] => leucine [cytosol] + Na+ [cytosol] + proline [compartment s]. HMR_5731, encoded by SLC7A6.
- leucine [cytosol] + Na+ [compartment s] + proline [compartment s] => leucine [compartment s] + Na+ [cytosol] + proline [cytosol]. HMR_5746, encoded by SLC7A6.
- leucine [compartment s] + Na+ [compartment s] + valine [cytosol] => leucine [cytosol] + Na+ [cytosol] + valine [compartment s]. HMR_5733, encoded by SLC7A6.
- leucine [cytosol] + Na+ [compartment s] + valine [compartment s] => leucine [compartment s] + Na+ [cytosol] + valine [cytosol]. HMR_5776, encoded by SLC7A6.
- leucine [compartment s] + Na+ [compartment s] + threonine [cytosol] => leucine [cytosol] + Na+ [cytosol] + threonine [compartment s]. HMR_5734, encoded by SLC7A6.
- leucine [cytosol] + Na+ [compartment s] + threonine [compartment s] => leucine [compartment s] + Na+ [cytosol] + threonine [cytosol]. HMR_5791, encoded by SLC7A6.
- isoleucine [cytosol] + leucine [compartment s] + Na+ [compartment s] => isoleucine [compartment s] + leucine [cytosol] + Na+ [cytosol]. HMR_5736, encoded by SLC7A6.
- isoleucine [compartment s] + Na+ [compartment s] + serine [cytosol] => isoleucine [cytosol] + Na+ [cytosol] + serine [compartment s]. HMR_5815, encoded by SLC7A6.
- isoleucine [cytosol] + Na+ [compartment s] + serine [compartment s] => isoleucine [compartment s] + Na+ [cytosol] + serine [cytosol]. HMR_5646, encoded by SLC7A6 or SLC7A5.
- isoleucine [compartment s] + methionine [cytosol] + Na+ [compartment s] => isoleucine [cytosol] + methionine [compartment s] + Na+ [cytosol]. HMR_5816, encoded by SLC7A6.
- isoleucine [cytosol] + methionine [compartment s] + Na+ [compartment s] => isoleucine [compartment s] + methionine [cytosol] + Na+ [cytosol]. HMR_5661, encoded by SLC7A6 or SLC7A5.
- isoleucine [compartment s] + Na+ [compartment s] + tryptophan [cytosol] => isoleucine [cytosol] + Na+ [cytosol] + tryptophan [compartment s]. HMR_5817, encoded by SLC7A6.
- isoleucine [cytosol] + Na+ [compartment s] + tryptophan [compartment s] => isoleucine [compartment s] + Na+ [cytosol] + tryptophan [cytosol]. HMR_5676, encoded by SLC7A6 or SLC7A5.
- isoleucine [compartment s] + Na+ [compartment s] + phenylalanine [cytosol] => isoleucine [cytosol] + Na+ [cytosol] + phenylalanine [compartment s]. HMR_5818, encoded by SLC7A6.
- isoleucine [cytosol] + Na+ [compartment s] + phenylalanine [compartment s] => isoleucine [compartment s] + Na+ [cytosol] + phenylalanine [cytosol]. HMR_5691, encoded by SLC7A6.
- isoleucine [compartment s] + Na+ [compartment s] + tyrosine [cytosol] => isoleucine [cytosol] + Na+ [cytosol] + tyrosine [compartment s]. HMR_5819, encoded by SLC7A6.
- isoleucine [cytosol] + Na+ [compartment s] + tyrosine [compartment s] => isoleucine [compartment s] + Na+ [cytosol] + tyrosine [cytosol]. HMR_5706, encoded by SLC7A6.
- isoleucine [compartment s] + leucine [cytosol] + Na+ [compartment s] => isoleucine [cytosol] + leucine [compartment s] + Na+ [cytosol]. HMR_5821, encoded by SLC7A6.
- isoleucine [cytosol] + Na+ [compartment s] + proline [compartment s] => isoleucine [compartment s] + Na+ [cytosol] + proline [cytosol]. HMR_5751, encoded by SLC7A6.
- isoleucine [compartment s] + Na+ [compartment s] + proline [cytosol] => isoleucine [cytosol] + Na+ [cytosol] + proline [compartment s]. HMR_5822, encoded by SLC7A6.
- isoleucine [cytosol] + Na+ [compartment s] + valine [compartment s] => isoleucine [compartment s] + Na+ [cytosol] + valine [cytosol]. HMR_5781, encoded by SLC7A6.
- isoleucine [compartment s] + Na+ [compartment s] + valine [cytosol] => isoleucine [cytosol] + Na+ [cytosol] + valine [compartment s]. HMR_5824, encoded by SLC7A6.
- isoleucine [cytosol] + Na+ [compartment s] + threonine [compartment s] => isoleucine [compartment s] + Na+ [cytosol] + threonine [cytosol]. HMR_5796, encoded by SLC7A6.
- isoleucine [compartment s] + Na+ [compartment s] + threonine [cytosol] => isoleucine [cytosol] + Na+ [cytosol] + threonine [compartment s]. HMR_5825, encoded by SLC7A6.
- isoleucine [cytosol] + lysine [compartment s] => isoleucine [compartment s] + lysine [cytosol]. HMR_5922, encoded by SLC7A9 or SLC7A6 or SLC3A1.
- isoleucine [compartment s] + lysine [cytosol] + Na+ [compartment s] => isoleucine [cytosol] + lysine [compartment s] + Na+ [cytosol]. HMR_5902, encoded by SLC7A6.
- isoleucine [cytosol] + ornithine [compartment s] => isoleucine [compartment s] + ornithine [cytosol]. HMR_5954, encoded by SLC7A9 or SLC7A6 or SLC3A1.
- isoleucine [compartment s] + Na+ [compartment s] + ornithine [cytosol] => isoleucine [cytosol] + Na+ [cytosol] + ornithine [compartment s]. HMR_5904, encoded by SLC7A6.
- ornithine [compartment s] => ornithine [cytosol]. HMR_5094, encoded by SLC7A2 or SLC38A4 or SLC7A1 or SLC7A3.
- Na+ [compartment s] + ornithine [cytosol] + serine [compartment s] => Na+ [cytosol] + ornithine [compartment s] + serine [cytosol]. HMR_5844, encoded by SLC7A6.
- ornithine [compartment s] + serine [cytosol] => ornithine [cytosol] + serine [compartment s]. HMR_5942, encoded by SLC7A9 or SLC7A6 or SLC3A1.
- methionine [compartment s] + Na+ [compartment s] + ornithine [cytosol] => methionine [cytosol] + Na+ [cytosol] + ornithine [compartment s]. HMR_5849, encoded by SLC7A6.
- methionine [cytosol] => methionine [compartment s]. HMR_5073, encoded by SLC7A2 or SLC7A8 or SLC7A5 or SLC36A1 or SLC7A1 or SLC43A1 or SLC7A7 or SLC7A3 or SLC43A2 or SLC3A2.
- methionine [compartment s] + Na+ [compartment s] => methionine [cytosol] + Na+ [cytosol]. HMR_5324, encoded by SLC6A15 or ENSG00000087916 or SLC38A1 or SLC38A2 or SLC38A4 or SLC6A19 or SLC22A5.
- methionine [cytosol] + serine [compartment s] <=> methionine [compartment s] + serine [cytosol]. HMR_5500, encoded by SLC7A5.
- methionine [cytosol] + tryptophan [compartment s] <=> methionine [compartment s] + tryptophan [cytosol]. HMR_5512, encoded by SLC7A5.
- methionine [cytosol] + phenylalanine [compartment s] <=> methionine [compartment s] + phenylalanine [cytosol]. HMR_5513, encoded by SLC7A5.
- methionine [cytosol] + tyrosine [compartment s] <=> methionine [compartment s] + tyrosine [cytosol]. HMR_5514, encoded by SLC7A5.
- methionine [cytosol] + proline [compartment s] <=> methionine [compartment s] + proline [cytosol]. HMR_5517, encoded by SLC7A5.
- methionine [cytosol] + valine [compartment s] <=> methionine [compartment s] + valine [cytosol]. HMR_5519, encoded by SLC7A5.
- methionine [cytosol] + threonine [compartment s] <=> methionine [compartment s] + threonine [cytosol]. HMR_5520, encoded by SLC7A5.
- methionine [compartment s] + Na+ [compartment s] + serine [cytosol] => methionine [cytosol] + Na+ [cytosol] + serine [compartment s]. HMR_5650, encoded by SLC7A6 or SLC7A5.
- methionine [cytosol] + Na+ [compartment s] + serine [compartment s] => methionine [compartment s] + Na+ [cytosol] + serine [cytosol]. HMR_5635, encoded by SLC7A6 or SLC7A5.
- methionine [compartment s] + Na+ [compartment s] + tryptophan [cytosol] => methionine [cytosol] + Na+ [cytosol] + tryptophan [compartment s]. HMR_5651, encoded by SLC7A6 or SLC7A5.
- methionine [cytosol] + Na+ [compartment s] + tryptophan [compartment s] => methionine [compartment s] + Na+ [cytosol] + tryptophan [cytosol]. HMR_5666, encoded by SLC7A6 or SLC7A5.
- methionine [compartment s] + Na+ [compartment s] + phenylalanine [cytosol] => methionine [cytosol] + Na+ [cytosol] + phenylalanine [compartment s]. HMR_5652, encoded by SLC7A6 or SLC7A5.
- methionine [cytosol] + Na+ [compartment s] + phenylalanine [compartment s] => methionine [compartment s] + Na+ [cytosol] + phenylalanine [cytosol]. HMR_5681, encoded by SLC7A6.
- methionine [compartment s] + Na+ [compartment s] + tyrosine [cytosol] => methionine [cytosol] + Na+ [cytosol] + tyrosine [compartment s]. HMR_5653, encoded by SLC7A6 or SLC7A5.
- methionine [cytosol] + Na+ [compartment s] + tyrosine [compartment s] => methionine [compartment s] + Na+ [cytosol] + tyrosine [cytosol]. HMR_5696, encoded by SLC7A6.
- methionine [compartment s] + Na+ [compartment s] + proline [cytosol] => methionine [cytosol] + Na+ [cytosol] + proline [compartment s]. HMR_5656, encoded by SLC7A6 or SLC7A5.
- methionine [cytosol] + Na+ [compartment s] + proline [compartment s] => methionine [compartment s] + Na+ [cytosol] + proline [cytosol]. HMR_5741, encoded by SLC7A6.
- methionine [compartment s] + Na+ [compartment s] + valine [cytosol] => methionine [cytosol] + Na+ [cytosol] + valine [compartment s]. HMR_5658, encoded by SLC7A6 or SLC7A5.
- methionine [cytosol] + Na+ [compartment s] + valine [compartment s] => methionine [compartment s] + Na+ [cytosol] + valine [cytosol]. HMR_5771, encoded by SLC7A6.
- methionine [compartment s] + Na+ [compartment s] + threonine [cytosol] => methionine [cytosol] + Na+ [cytosol] + threonine [compartment s]. HMR_5659, encoded by SLC7A6 or SLC7A5.
- methionine [cytosol] + Na+ [compartment s] + threonine [compartment s] => methionine [compartment s] + Na+ [cytosol] + threonine [cytosol]. HMR_5786, encoded by SLC7A6.
- chloride [compartment s] + methionine [compartment s] + 2 Na+ [compartment s] => chloride [cytosol] + methionine [cytosol] + 2 Na+ [cytosol]. HMR_9597, encoded by ENSG00000087916 or SLC6A9.
- methionine [cytosol] + ornithine [compartment s] => methionine [compartment s] + ornithine [cytosol]. HMR_5943, encoded by SLC7A9 or SLC7A6 or SLC3A1.
- Na+ [compartment s] + ornithine [cytosol] + tryptophan [compartment s] => Na+ [cytosol] + ornithine [compartment s] + tryptophan [cytosol]. HMR_5854, encoded by SLC7A6.
- ornithine [compartment s] + tryptophan [cytosol] => ornithine [cytosol] + tryptophan [compartment s]. HMR_5944, encoded by SLC7A9 or SLC7A6 or SLC3A1.
- Na+ [compartment s] + ornithine [cytosol] + phenylalanine [compartment s] => Na+ [cytosol] + ornithine [compartment s] + phenylalanine [cytosol]. HMR_5859, encoded by SLC7A6.
- ornithine [compartment s] + phenylalanine [cytosol] => ornithine [cytosol] + phenylalanine [compartment s]. HMR_5945, encoded by SLC7A9 or SLC7A6 or SLC3A1.
- Na+ [compartment s] + ornithine [cytosol] + tyrosine [compartment s] => Na+ [cytosol] + ornithine [compartment s] + tyrosine [cytosol]. HMR_5864, encoded by SLC7A6.
- ornithine [compartment s] + tyrosine [cytosol] => ornithine [cytosol] + tyrosine [compartment s]. HMR_5946, encoded by SLC7A9 or SLC7A6 or SLC3A1.
- leucine [compartment s] + Na+ [compartment s] + ornithine [cytosol] => leucine [cytosol] + Na+ [cytosol] + ornithine [compartment s]. HMR_5874, encoded by SLC7A6.
- leucine [cytosol] + lysine [compartment s] => leucine [compartment s] + lysine [cytosol]. HMR_5916, encoded by SLC7A9 or SLC7A6 or SLC3A1.
- chloride [compartment s] + leucine [compartment s] + 2 Na+ [compartment s] => chloride [cytosol] + leucine [cytosol] + 2 Na+ [cytosol]. HMR_9595, encoded by ENSG00000087916 or SLC6A9.
- leucine [cytosol] + ornithine [compartment s] => leucine [compartment s] + ornithine [cytosol]. HMR_5948, encoded by SLC7A9 or SLC7A6 or SLC3A1.
- Na+ [compartment s] + ornithine [cytosol] + proline [compartment s] => Na+ [cytosol] + ornithine [compartment s] + proline [cytosol]. HMR_5879, encoded by SLC7A6.
- ornithine [compartment s] + proline [cytosol] => ornithine [cytosol] + proline [compartment s]. HMR_5949, encoded by SLC7A9 or SLC7A6 or SLC3A1.
- Na+ [compartment s] + ornithine [cytosol] + valine [compartment s] => Na+ [cytosol] + ornithine [compartment s] + valine [cytosol]. HMR_5889, encoded by SLC7A6.
- ornithine [compartment s] + valine [cytosol] => ornithine [cytosol] + valine [compartment s]. HMR_5951, encoded by SLC7A9 or SLC7A6 or SLC3A1.
- Na+ [compartment s] + ornithine [cytosol] + threonine [compartment s] => Na+ [cytosol] + ornithine [compartment s] + threonine [cytosol]. HMR_5894, encoded by SLC7A6.
- ornithine [compartment s] + threonine [cytosol] => ornithine [cytosol] + threonine [compartment s]. HMR_5952, encoded by SLC7A9 or SLC7A6 or SLC3A1.
- threonine [compartment s] => threonine [cytosol]. HMR_5091, encoded by SLC7A2 or SLC7A8 or SLC7A5 or SLC36A1 or SLC7A10 or SLC7A1 or SLC43A1 or SLC7A7 or SLC7A3 or SLC43A2 or SLC3A2.
- serine [cytosol] + threonine [compartment s] <=> serine [compartment s] + threonine [cytosol]. HMR_5509, encoded by SLC7A5.
- serine [compartment s] => serine [cytosol]. HMR_5079, encoded by SLC7A2 or SLC7A8 or SLC7A5 or SLC36A1 or SLC7A10 or SLC7A1 or SLC43A1 or SLC7A7 or SLC7A3 or SLC43A2 or SLC3A2.
- serine [cytosol] + tryptophan [compartment s] <=> serine [compartment s] + tryptophan [cytosol]. HMR_5501, encoded by SLC7A5.
- phenylalanine [cytosol] + serine [compartment s] <=> phenylalanine [compartment s] + serine [cytosol]. HMR_5502, encoded by SLC7A5.
- phenylalanine [cytosol] <=> phenylalanine [compartment s]. HMR_5082, encoded by SLC7A2 or SLC7A8 or SLC7A5 or SLC16A10 or SLC36A1 or SLC7A1 or SLC43A1 or SLC7A7 or SLC7A3 or SLC43A2 or SLC3A2.
- Na+ [compartment s] + phenylalanine [compartment s] => Na+ [cytosol] + phenylalanine [cytosol]. HMR_5319, encoded by SLC7A2 or ENSG00000087916 or SLC38A1 or SLC38A2 or SLC38A4 or SLC7A1 or SLC7A3 or SLC6A19.
- phenylalanine [cytosol] + tryptophan [compartment s] <=> phenylalanine [compartment s] + tryptophan [cytosol]. HMR_5523, encoded by SLC7A5.
- phenylalanine [cytosol] + tyrosine [compartment s] <=> phenylalanine [compartment s] + tyrosine [cytosol]. HMR_5533, encoded by SLC7A5 or ABCA1.
- phenylalanine [cytosol] + proline [compartment s] <=> phenylalanine [compartment s] + proline [cytosol]. HMR_5536, encoded by SLC7A5 or ABCA1.
- phenylalanine [cytosol] + valine [compartment s] <=> phenylalanine [compartment s] + valine [cytosol]. HMR_5538, encoded by SLC7A5 or ABCA1.
- phenylalanine [cytosol] + threonine [compartment s] <=> phenylalanine [compartment s] + threonine [cytosol]. HMR_5539, encoded by SLC7A5 or ABCA1.
- Na+ [compartment s] + phenylalanine [compartment s] + serine [cytosol] => Na+ [cytosol] + phenylalanine [cytosol] + serine [compartment s]. HMR_5680, encoded by SLC7A6.
- Na+ [compartment s] + phenylalanine [cytosol] + serine [compartment s] => Na+ [cytosol] + phenylalanine [compartment s] + serine [cytosol]. HMR_5637, encoded by SLC7A6 or SLC7A5.
- Na+ [compartment s] + phenylalanine [compartment s] + tryptophan [cytosol] => Na+ [cytosol] + phenylalanine [cytosol] + tryptophan [compartment s]. HMR_5682, encoded by SLC7A6.
- Na+ [compartment s] + phenylalanine [cytosol] + tryptophan [compartment s] => Na+ [cytosol] + phenylalanine [compartment s] + tryptophan [cytosol]. HMR_5667, encoded by SLC7A6 or SLC7A5.
- Na+ [compartment s] + phenylalanine [compartment s] + tyrosine [cytosol] => Na+ [cytosol] + phenylalanine [cytosol] + tyrosine [compartment s]. HMR_5683, encoded by SLC7A6.
- Na+ [compartment s] + phenylalanine [cytosol] + tyrosine [compartment s] => Na+ [cytosol] + phenylalanine [compartment s] + tyrosine [cytosol]. HMR_5698, encoded by SLC7A6.
- Na+ [compartment s] + phenylalanine [compartment s] + proline [cytosol] => Na+ [cytosol] + phenylalanine [cytosol] + proline [compartment s]. HMR_5686, encoded by SLC7A6.
- Na+ [compartment s] + phenylalanine [cytosol] + proline [compartment s] => Na+ [cytosol] + phenylalanine [compartment s] + proline [cytosol]. HMR_5743, encoded by SLC7A6.
- Na+ [compartment s] + phenylalanine [compartment s] + valine [cytosol] => Na+ [cytosol] + phenylalanine [cytosol] + valine [compartment s]. HMR_5688, encoded by SLC7A6.
- Na+ [compartment s] + phenylalanine [cytosol] + valine [compartment s] => Na+ [cytosol] + phenylalanine [compartment s] + valine [cytosol]. HMR_5773, encoded by SLC7A6.
- Na+ [compartment s] + phenylalanine [compartment s] + threonine [cytosol] => Na+ [cytosol] + phenylalanine [cytosol] + threonine [compartment s]. HMR_5689, encoded by SLC7A6.
- Na+ [compartment s] + phenylalanine [cytosol] + threonine [compartment s] => Na+ [cytosol] + phenylalanine [compartment s] + threonine [cytosol]. HMR_5788, encoded by SLC7A6.
- threonine [cytosol] + tryptophan [compartment s] <=> threonine [compartment s] + tryptophan [cytosol]. HMR_5530, encoded by SLC7A5 or ABCA1.
- Na+ [compartment s] + threonine [compartment s] => Na+ [cytosol] + threonine [cytosol]. HMR_5326, encoded by SLC6A15 or ENSG00000087916 or SLC38A1 or SLC38A2 or SLC38A4.
- threonine [cytosol] + tyrosine [compartment s] <=> threonine [compartment s] + tyrosine [cytosol]. HMR_5547, encoded by SLC7A5 or SLC4A5.
- proline [cytosol] + threonine [compartment s] <=> proline [compartment s] + threonine [cytosol]. HMR_5565, encoded by SLC7A5.
- Na+ [compartment s] + proline [compartment s] => Na+ [cytosol] + proline [cytosol]. HMR_5322, encoded by SLC6A7 or SLC6A15 or SLC38A1 or SLC38A2 or SLC38A4 or SLC6A20.
- proline [cytosol] => proline [compartment s]. HMR_5087, encoded by SLC7A2 or SLC7A8 or SLC7A5 or SLC36A1 or SLC7A1 or SLC43A1 or SLC7A7 or SLC7A3 or SLC43A2.
- proline [cytosol] + serine [compartment s] <=> proline [compartment s] + serine [cytosol]. HMR_5506, encoded by SLC7A5.
- proline [cytosol] + tryptophan [compartment s] <=> proline [compartment s] + tryptophan [cytosol]. HMR_5527, encoded by SLC7A5 or ABCA1.
- proline [cytosol] + tyrosine [compartment s] <=> proline [compartment s] + tyrosine [cytosol]. HMR_5544, encoded by SLC7A5.
- proline [cytosol] + valine [compartment s] <=> proline [compartment s] + valine [cytosol]. HMR_5564, encoded by SLC7A5.
- Na+ [compartment s] + proline [compartment s] + serine [cytosol] => Na+ [cytosol] + proline [cytosol] + serine [compartment s]. HMR_5740, encoded by SLC7A6.
- Na+ [compartment s] + proline [cytosol] + serine [compartment s] => Na+ [cytosol] + proline [compartment s] + serine [cytosol]. HMR_5641, encoded by SLC7A6 or SLC7A5.
- Na+ [compartment s] + proline [compartment s] + tryptophan [cytosol] => Na+ [cytosol] + proline [cytosol] + tryptophan [compartment s]. HMR_5742, encoded by SLC7A6.
- Na+ [compartment s] + proline [cytosol] + tryptophan [compartment s] => Na+ [cytosol] + proline [compartment s] + tryptophan [cytosol]. HMR_5671, encoded by SLC7A6 or SLC7A5.
- Na+ [compartment s] + proline [compartment s] + tyrosine [cytosol] => Na+ [cytosol] + proline [cytosol] + tyrosine [compartment s]. HMR_5744, encoded by SLC7A6.
- Na+ [compartment s] + proline [cytosol] + tyrosine [compartment s] => Na+ [cytosol] + proline [compartment s] + tyrosine [cytosol]. HMR_5701, encoded by SLC7A6.
- Na+ [compartment s] + proline [compartment s] + valine [cytosol] => Na+ [cytosol] + proline [cytosol] + valine [compartment s]. HMR_5748, encoded by SLC7A6.
- Na+ [compartment s] + proline [cytosol] + valine [compartment s] => Na+ [cytosol] + proline [compartment s] + valine [cytosol]. HMR_5777, encoded by SLC7A6.
- Na+ [compartment s] + proline [compartment s] + threonine [cytosol] => Na+ [cytosol] + proline [cytosol] + threonine [compartment s]. HMR_5749, encoded by SLC7A6.
- Na+ [compartment s] + proline [cytosol] + threonine [compartment s] => Na+ [cytosol] + proline [compartment s] + threonine [cytosol]. HMR_5792, encoded by SLC7A6.
- lysine [cytosol] + Na+ [compartment s] + proline [compartment s] => lysine [compartment s] + Na+ [cytosol] + proline [cytosol]. HMR_5877, encoded by SLC7A6.
- lysine [compartment s] + proline [cytosol] => lysine [cytosol] + proline [compartment s]. HMR_5917, encoded by SLC7A9 or SLC7A6 or SLC3A1.
- lysine [cytosol] + Na+ [compartment s] + valine [compartment s] => lysine [compartment s] + Na+ [cytosol] + valine [cytosol]. HMR_5887, encoded by SLC7A6.
- lysine [compartment s] + valine [cytosol] => lysine [cytosol] + valine [compartment s]. HMR_5919, encoded by SLC7A9 or SLC7A6 or SLC3A1.
- lysine [cytosol] + Na+ [compartment s] + threonine [compartment s] => lysine [compartment s] + Na+ [cytosol] + threonine [cytosol]. HMR_5892, encoded by SLC7A6.
- lysine [compartment s] + threonine [cytosol] => lysine [cytosol] + threonine [compartment s]. HMR_5920, encoded by SLC7A9 or SLC7A6 or SLC3A1.
- threonine [cytosol] + valine [compartment s] <=> threonine [compartment s] + valine [cytosol]. HMR_5572, encoded by SLC7A5.
- Na+ [compartment s] + serine [cytosol] + threonine [compartment s] => Na+ [cytosol] + serine [compartment s] + threonine [cytosol]. HMR_5785, encoded by SLC7A6 or SLC1A5 or SLC1A4.
- serine [cytosol] + tyrosine [compartment s] <=> serine [compartment s] + tyrosine [cytosol]. HMR_5503, encoded by SLC7A5.
- serine [cytosol] + valine [compartment s] <=> serine [compartment s] + valine [cytosol]. HMR_5508, encoded by SLC7A5.
- Na+ [compartment s] + serine [compartment s] + tryptophan [cytosol] => Na+ [cytosol] + serine [cytosol] + tryptophan [compartment s]. HMR_5636, encoded by SLC7A6 or SLC7A5.
- Na+ [compartment s] + serine [cytosol] + tryptophan [compartment s] => Na+ [cytosol] + serine [compartment s] + tryptophan [cytosol]. HMR_5665, encoded by SLC7A6 or SLC7A5.
- Na+ [compartment s] + serine [compartment s] + tyrosine [cytosol] => Na+ [cytosol] + serine [cytosol] + tyrosine [compartment s]. HMR_5638, encoded by SLC7A6 or SLC7A5.
- Na+ [compartment s] + serine [cytosol] + tyrosine [compartment s] => Na+ [cytosol] + serine [compartment s] + tyrosine [cytosol]. HMR_5695, encoded by SLC7A6.
- Na+ [compartment s] + serine [compartment s] + valine [cytosol] => Na+ [cytosol] + serine [cytosol] + valine [compartment s]. HMR_5643, encoded by SLC7A6 or SLC7A5.
- Na+ [compartment s] + serine [cytosol] + valine [compartment s] => Na+ [cytosol] + serine [compartment s] + valine [cytosol]. HMR_5770, encoded by SLC7A6.
- Na+ [compartment s] + serine [compartment s] + threonine [cytosol] => Na+ [cytosol] + serine [cytosol] + threonine [compartment s]. HMR_5644, encoded by SLC7A6 or SLC1A5 or SLC1A4.
- cystine [compartment s] + serine [cytosol] => cystine [cytosol] + serine [compartment s]. HMR_8687, encoded by SLC7A9 or SLC7A6 or SLC3A1.
- H+ [compartment s] + serine [compartment s] => H+ [cytosol] + serine [cytosol]. HMR_6374, encoded by SLC36A1 or SLC36A4 or SLC36A3 or SLC36A2.
- Na+ [compartment s] + serine [compartment s] => Na+ [cytosol] + serine [cytosol]. HMR_6375, encoded by SLC6A15 or ENSG00000087916 or SLC38A1 or SLC38A2 or SLC38A4 or SLC6A19.
- H+ [cytosol] + Na+ [compartment s] + serine [compartment s] => H+ [compartment s] + Na+ [cytosol] + serine [cytosol]. HMR_6381, encoded by SLC38A5 or ENSG00000087916 or SLC38A1 or SLC38A2 or SLC38A4.
- H+ [cytosol] + 2 Na+ [compartment s] + serine [compartment s] => H+ [compartment s] + 2 Na+ [cytosol] + serine [cytosol]. HMR_8735, encoded by SLC38A5.
- chloride [compartment s] + 2 Na+ [compartment s] + serine [compartment s] => chloride [cytosol] + 2 Na+ [cytosol] + serine [cytosol]. HMR_9600, encoded by ENSG00000087916 or SLC6A9.
- Na+ [compartment s] + threonine [compartment s] + tryptophan [cytosol] => Na+ [cytosol] + threonine [cytosol] + tryptophan [compartment s]. HMR_5787, encoded by SLC7A6.
- Na+ [compartment s] + threonine [cytosol] + tryptophan [compartment s] => Na+ [cytosol] + threonine [compartment s] + tryptophan [cytosol]. HMR_5674, encoded by SLC7A6 or SLC7A5.
- Na+ [compartment s] + threonine [compartment s] + tyrosine [cytosol] => Na+ [cytosol] + threonine [cytosol] + tyrosine [compartment s]. HMR_5789, encoded by SLC7A6.
- Na+ [compartment s] + threonine [cytosol] + tyrosine [compartment s] => Na+ [cytosol] + threonine [compartment s] + tyrosine [cytosol]. HMR_5704, encoded by SLC7A6.
- Na+ [compartment s] + threonine [compartment s] + valine [cytosol] => Na+ [cytosol] + threonine [cytosol] + valine [compartment s]. HMR_5794, encoded by SLC7A6.
- Na+ [compartment s] + threonine [cytosol] + valine [compartment s] => Na+ [cytosol] + threonine [compartment s] + valine [cytosol]. HMR_5779, encoded by SLC7A6.
- valine [cytosol] <=> valine [compartment s]. HMR_5089, encoded by SLC7A2 or SLC7A8 or SLC7A5 or SLC36A1 or SLC7A1 or SLC43A1 or SLC7A7 or SLC7A3 or SLC43A2 or SLC3A2.
- Na+ [compartment s] + valine [compartment s] => Na+ [cytosol] + valine [cytosol]. HMR_5314, encoded by SLC6A15 or ENSG00000087916 or SLC6A19.
- tryptophan [cytosol] + valine [compartment s] <=> tryptophan [compartment s] + valine [cytosol]. HMR_5529, encoded by SLC7A5 or ABCA1.
- tryptophan [cytosol] <=> tryptophan [compartment s]. HMR_5080, encoded by SLC7A2 or SLC7A8 or SLC7A5 or SLC16A10 or SLC36A1 or SLC7A1 or SLC43A1 or SLC7A7 or SLC7A3 or SLC43A2 or SLC3A2.
- Na+ [compartment s] + tryptophan [compartment s] => Na+ [cytosol] + tryptophan [cytosol]. HMR_5317, encoded by ENSG00000087916 or SLC6A19.
- tryptophan [cytosol] + tyrosine [compartment s] <=> tryptophan [compartment s] + tyrosine [cytosol]. HMR_5524, encoded by SLC7A5.
- Na+ [compartment s] + tryptophan [compartment s] + tyrosine [cytosol] => Na+ [cytosol] + tryptophan [cytosol] + tyrosine [compartment s]. HMR_5668, encoded by SLC7A6 or SLC7A5.
- Na+ [compartment s] + tryptophan [cytosol] + tyrosine [compartment s] => Na+ [cytosol] + tryptophan [compartment s] + tyrosine [cytosol]. HMR_5697, encoded by SLC7A6.
- Na+ [compartment s] + tryptophan [compartment s] + valine [cytosol] => Na+ [cytosol] + tryptophan [cytosol] + valine [compartment s]. HMR_5673, encoded by SLC7A6 or SLC7A5.
- Na+ [compartment s] + tryptophan [cytosol] + valine [compartment s] => Na+ [cytosol] + tryptophan [compartment s] + valine [cytosol]. HMR_5772, encoded by SLC7A6.
- tyrosine [cytosol] + valine [compartment s] <=> tyrosine [compartment s] + valine [cytosol]. HMR_5546, encoded by SLC7A5.
- tyrosine [cytosol] <=> tyrosine [compartment s]. HMR_5074, encoded by SLC7A2 or SLC7A8 or SLC7A5 or SLC16A10 or SLC36A1 or SLC7A1 or SLC43A1 or SLC7A7 or SLC7A3 or SLC43A2 or SLC3A2.
- Na+ [compartment s] + tyrosine [compartment s] => Na+ [cytosol] + tyrosine [cytosol]. HMR_5318, encoded by ENSG00000087916 or SLC6A19.
- Na+ [compartment s] + tyrosine [cytosol] + valine [compartment s] => Na+ [cytosol] + tyrosine [compartment s] + valine [cytosol]. HMR_5774, encoded by SLC7A6.
- Na+ [compartment s] + tyrosine [compartment s] + valine [cytosol] => Na+ [cytosol] + tyrosine [cytosol] + valine [compartment s]. HMR_5703, encoded by SLC7A6.
- chloride [compartment s] + 2 Na+ [compartment s] + valine [compartment s] => chloride [cytosol] + 2 Na+ [cytosol] + valine [cytosol]. HMR_9598, encoded by ENSG00000087916 or SLC6A9.
- lysine [compartment s] + Na+ [compartment s] => lysine [cytosol] + Na+ [cytosol]. HMR_8917, encoded by ENSG00000087916 or SLC22A5.
- chloride [compartment s] + lysine [compartment s] + 2 Na+ [compartment s] => chloride [cytosol] + lysine [cytosol] + 2 Na+ [cytosol]. HMR_9596, encoded by ENSG00000087916 or SLC6A9.
- H+ [compartment s] + proline [compartment s] => H+ [cytosol] + proline [cytosol]. HMR_6373, encoded by SLC36A1 or SLC36A4 or SLC36A3 or SLC36A2.
- 2 Na+ [compartment s] + proline [compartment s] => 2 Na+ [cytosol] + proline [cytosol]. HMR_8938, encoded by SLC6A7. Closed in the default model.
- chloride [compartment s] + Na+ [compartment s] + proline [compartment s] => chloride [cytosol] + Na+ [cytosol] + proline [cytosol]. HMR 9617, encoded by SLC6A7. Closed in the default model.
- chloride [compartment s] + isoleucine [compartment s] + 2 Na+ [compartment s] => chloride [cytosol] + isoleucine [cytosol] + 2 Na+ [cytosol]. HMR_9594, encoded by ENSG00000087916 or SLC6A9.
- glutamine [compartment s] + H+ [cytosol] + Na+ [compartment s] => glutamine [cytosol] + H+ [compartment s] + Na+ [cytosol]. HMR_6380, encoded by SLC38A5 or ENSG00000087916 or SLC38A1 or SLC38A2 or SLC38A4.
- cysteine [compartment s] + Na+ [compartment s] => cysteine [cytosol] + Na+ [cytosol]. HMR_6377, encoded by SLC6A15 or ENSG00000087916 or SLC1A5 or SLC1A4 or SLC38A4 or SLC6A19.
- chloride [compartment s] + cysteine [compartment s] + 2 Na+ [compartment s] => chloride [cytosol] + cysteine [cytosol] + 2 Na+ [cytosol]. HMR_9599, encoded by ENSG00000087916 or SLC6A9.
- chloride [compartment s] => chloride [cytosol]. HMR_6058, encoded by SLC26A7 or SLC26A9.
- chloride [compartment s] + Na+ [compartment s] => chloride [cytosol] + Na+ [cytosol]. HMR_6524, encoded by SLC12A3. Closed in the default model.
- chloride [compartment s] + HCO3- [cytosol] => chloride [cytosol] + HCO3- [compartment s]. HMR_6525, encoded by SLC4A1 or CELSR3 or SLC26A4 or SLC26A3 or SLC4A9 or SLC4A3 or SLC4A2.
- 2 chloride [compartment s] + Na+ [compartment s] + NH4+ [compartment s] => 2 chloride [cytosol] + Na+ [cytosol] + NH4+ [cytosol]. HMR_6526, encoded by SLC12A2 or SLC12A1.
- chloride [compartment s] + NH4+ [compartment s] => chloride [cytosol] + NH4+ [cytosol]. HMR_6527, encoded by SLC12A7 or SLC12A4 or SLC12A6.
- chloride [compartment s] + 2 formate [cytosol] => chloride [cytosol] + 2 formate [compartment s]. HMR_6529, encoded by SLC26A4. Closed in the default model.
- acetoacetate [cytosol] + formate [compartment s] <=> acetoacetate [compartment s] + formate [cytosol]. HMR_6002, encoded by SLC16A8 or SLC16A6 or SLC16A7 or SLC16A3 or SLC16A1 or SLC16A4 or SLC16A5.
- acetoacetate [compartment s] + H+ [compartment s] => acetoacetate [cytosol] + H+ [cytosol]. HMR_4976, encoded by SLC16A8 or SLC16A6 or SLC16A7 or SLC16A3 or SLC16A1 or SLC16A4 or SLC16A5.
- acetoacetate [cytosol] + pyruvate [compartment s] <=> acetoacetate [compartment s] + pyruvate [cytosol]. HMR_6000, encoded by SLC16A8 or SLC16A6 or SLC16A7 or SLC16A3 or SLC16A1 or SLC16A4 or SLC16A5.
- acetate [cytosol] + acetoacetate [compartment s] <=> acetate [compartment s] + acetoacetate [cytosol]. HMR_6001, encoded by SLC16A8 or SLC16A6 or SLC16A7 or SLC16A3 or SLC16A1 or SLC16A4 or SLC16A5.
- acetate [compartment s] + Na+ [compartment s] => acetate [cytosol] + Na+ [cytosol]. HMR_4934, no gene assigned.
- 2-hydroxybutyrate [cytosol] + acetate [compartment s] <=> 2-hydroxybutyrate [compartment s] + acetate [cytosol]. HMR_6008, encoded by SLC16A8 or SLC16A6 or SLC16A7 or SLC16A3 or SLC16A1 or SLC16A4 or SLC16A5.
- 2-hydroxybutyrate [cytosol] + acetoacetate [compartment s] <=> 2-hydroxybutyrate [compartment s] + acetoacetate [cytosol]. HMR_6006, encoded by SLC16A8 or SLC16A6 or SLC16A7 or SLC16A3 or SLC16A1 or SLC16A4 or SLC16A5.
- 2-hydroxybutyrate [cytosol] + pyruvate [compartment s] <=> 2-hydroxybutyrate [compartment s] + pyruvate [cytosol]. HMR_6007, encoded by SLC16A8 or SLC16A6 or SLC16A7 or SLC16A3 or SLC16A1 or SLC16A4 or SLC16A5.
- 2-hydroxybutyrate [cytosol] + formate [compartment s] <=> 2-hydroxybutyrate [compartment s] + formate [cytosol]. HMR_6009, encoded by SLC16A8 or SLC16A6 or SLC16A7 or SLC16A3 or SLC16A1 or SLC16A4 or SLC16A5.
- 2-hydroxybutyrate [cytosol] + propanoate [compartment s] <=> 2-hydroxybutyrate [compartment s] + propanoate [cytosol]. HMR_6010, encoded by SLC16A8 or SLC16A6 or SLC16A7 or SLC16A3 or SLC16A1 or SLC16A4 or SLC16A5.
- 2-hydroxybutyrate [cytosol] + L-lactate [compartment s] <=> 2-hydroxybutyrate [compartment s] + L-lactate [cytosol]. HMR_6011, encoded by SLC16A8 or SLC16A6 or SLC16A7 or SLC16A3 or SLC16A1 or SLC16A4 or SLC16A5.
- 2-hydroxybutyrate [cytosol] + butyrate [compartment s] <=> 2-hydroxybutyrate [compartment s] + butyrate [cytosol]. HMR_6012, encoded by SLC16A8 or SLC16A6 or SLC16A7 or SLC16A3 or SLC16A1 or SLC16A4 or SLC16A5.
- 2-hydroxybutyrate [cytosol] + retinoate [compartment s] <=> 2-hydroxybutyrate [compartment s] + retinoate [cytosol]. HMR_6013, encoded by SLC16A8 or SLC16A6 or SLC16A7 or SLC16A3 or SLC16A1 or SLC16A4 or SLC16A5.
- 2-hydroxybutyrate [cytosol] + AKG [compartment s] <=> 2-hydroxybutyrate [compartment s] + AKG [cytosol]. HMR_6030, encoded by SLC16A8 or SLC16A6 or SLC16A7 or SLC16A3 or SLC16A1 or SLC16A4 or SLC16A5.
- (R)-3-hydroxybutanoate [cytosol] + 2-hydroxybutyrate [compartment s] <=> (R)-3-hydroxybutanoate [compartment s] + 2-hydroxybutyrate [cytosol]. HMR_6054, encoded by SLC16A8 or SLC16A6 or SLC16A7 or SLC16A3 or SLC16A1 or SLC16A4 or SLC16A5.
- (R)-3-hydroxybutanoate [compartment s] + H+ [compartment s] => (R)-3-hydroxybutanoate [cytosol] + H+ [cytosol]. HMR_5018, encoded by SLC16A8 or SLC16A6 or SLC16A7 or SLC16A3 or SLC16A1 or SLC16A4 or SLC16A5.
- (R)-3-hydroxybutanoate [cytosol] + pyruvate [compartment s] <=> (R)-3-hydroxybutanoate [compartment s] + pyruvate [cytosol]. HMR_6021, encoded by SLC16A8 or SLC16A6 or SLC16A7 or SLC16A3 or SLC16A1 or SLC16A4 or SLC16A5.
- (R)-3-hydroxybutanoate [cytosol] + AKG [compartment s] <=> (R)-3-hydroxybutanoate [compartment s] + AKG [cytosol]. HMR_6029, encoded by SLC16A8 or SLC16A6 or SLC16A7 or SLC16A3 or SLC16A1 or SLC16A4 or SLC16A5.
- (R)-3-hydroxybutanoate [cytosol] + acetate [compartment s] <=> (R)-3-hydroxybutanoate [compartment s] + acetate [cytosol]. HMR_6036, encoded by SLC16A8 or SLC16A6 or SLC16A7 or SLC16A3 or SLC16A1 or SLC16A4 or SLC16A5.
- (R)-3-hydroxybutanoate [cytosol] + formate [compartment s] <=> (R)-3-hydroxybutanoate [compartment s] + formate [cytosol]. HMR_6041, encoded by SLC16A8 or SLC16A6 or SLC16A7 or SLC16A3 or SLC16A1 or SLC16A4 or SLC16A5.
- (R)-3-hydroxybutanoate [cytosol] + propanoate [compartment s] <=> (R)-3-hydroxybutanoate [compartment s] + propanoate [cytosol]. HMR_6045, encoded by SLC16A8 or SLC16A6 or SLC16A7 or SLC16A3 or SLC16A1 or SLC16A4 or SLC16A5.

Subsystem: Transport, extracellular